One carbon pool by folate - Niallia sp. Kr1
KEGG pathway niak00670
Organism: Niallia sp. Kr1 (Prokaryotes > Bacteria > Bacilli > Niallia)
Genes are placed on KEGG's reference pathway by orthology. The organism may not use every step.
Only part of this genome's gene assignments is listed here.
Class: Metabolism > Metabolism of cofactors and vitamins

## Reactions
Tetrahydrofolate <=> 5,10-Methylenetetrahydrofolate. 5,10-Methylenetetrahydrofolate + Glycine + H2O <=> Tetrahydrofolate + L-Serine (R00945, EC 2.1.2.1). Catalysed by glycine hydroxymethyltransferase: glyA (Q5760_24430).
L-Methionine => S-Adenosyl-L-methionine. Orthophosphate + Diphosphate + S-Adenosyl-L-methionine <=> ATP + L-Methionine + H2O (R00177, EC 2.5.1.6). Catalysed by S-adenosylmethionine synthetase: metK (Q5760_05805).
Tetrahydrofolate <=> 5,10-Methylenetetrahydrofolate. [Protein]-S8-aminomethyldihydrolipoyllysine + Tetrahydrofolate <=> Dihydrolipoylprotein + 5,10-Methylenetetrahydrofolate + Ammonia (R04125, EC 2.1.2.10). Catalysed by glycine cleavage system T protein (aminomethyltransferase): gcvT (Q5760_13265), gcvT (Q5760_18455).
5,10-Methenyltetrahydrofolate => Folinic acid. Folinic acid <=> 5,10-Methenyltetrahydrofolate + H2O (R02300, EC 2.1.2.10). Catalysed by glycine cleavage system T protein (aminomethyltransferase): gcvT.

## Other genes on the map
lpdA (Q5760_16875): dihydrolipoyl dehydrogenase [K00382; EC 1.8.1.4]
lpdA (Q5760_18135): dihydrolipoyl dehydrogenase [K00382; EC 1.8.1.4]
